546269.21 (emmamglass/ProbioticsAndWomensHealth): D-Glutamine and D-glutamate metabolism
Organism: Filifactor alocis ATCC 35896
4 reactions and 5 genes.
The model file names no subsystems; reactions are grouped by the subsystem or pathway that their identifiers have in BiGG, VMH, KEGG or MetaCyc, so a group may be only a fragment of its pathway.
The model names genes by KEGG entries, such as faa:HMPREF0389_00100. These are probably homologs, not this organism's own genes.

reaction | equation | compartment | EC | gene rule | PMID
Glutamate Racemase | L-Glutamate ⇌ D-Glutamate | cytosol | 5.1.1.3 | faa:HMPREF0389_00100 | -
UDP-N-acetylmuramoyl-L-alanine:D-glutamate ligase(ADP-forming) | UDP-N-acetylmuramoyl-L-alanine + ATP + D-Glutamate → UDP-N-acetylmuramoyl-L-alanyl-D-glutamate + ADP + Phosphate + H+ | cytosol | 6.3.2.9 | faa:HMPREF0389_00306 | -
D-Glutamine amidohydrolase | D-Glutamine + H2O → NH3 + D-Glutamate | cytosol | 3.5.1.2, 3.5.1.35, 3.5.1.38 | faa:HMPREF0389_01063 or faa:HMPREF0389_00568 | -
UDP-N-acetylmuramate:L-alanine ligase (ADP-forming) | ATP + L-Alanine + UDP-MurNAc → ADP + Phosphate + H+ + UDP-N-acetylmuramoyl-L-alanine | cytosol | 6.3.2.8 | faa:HMPREF0389_00592 | -

Genes: faa:HMPREF0389_00100, faa:HMPREF0389_01063, faa:HMPREF0389_00568, faa:HMPREF0389_00306, faa:HMPREF0389_00592